Path2Models BMID000000140846: Tryptophan metabolism
Organism: Zymomonas mobilis subsp. mobilis (strain NCIB 11163)
3 reactions and 4 genes.
The model assigns no subsystems; reactions are grouped by the KEGG pathway of their KEGG reaction, so a group may be only a fragment of its pathway. Arrows are two-way because the pipeline did not curate directions.

- 2 H(+) + 2 hydrogen peroxide + 2 superoxide + Cinnavalininate ⇌ 2 3-hydroxyanthranilate + 4 dioxygen in the intracellular. R02670 (EC 1.11.1.21, 1.11.1.6), encoded by Za10_0380 or Za10_1329.
- H(+) + 3-(indol-3-yl)pyruvate ⇌ CO(2) + indole-3-acetaldehyde in the intracellular. 3-(indol-3-yl)pyruvate carboxy-lyase [(2-indol-3-yl)acetaldehyde-forming] (EC 4.1.1.43, 4.1.1.74), encoded by Za10_1819.
- H(+) + indole-3-acetonitrile + 2 H2O ⇌ H(+) + NH4(+) + indole-3-acetate in the intracellular. 3-Indoleacetonitrile aminohydrolase (EC 3.5.5.1), encoded by Za10_0124.

Genes: Za10_0380, Za10_1329, Za10_1819, Za10_0124